Genome-scale model of Yarrowia lipolytica W29 (yhong075-sketch/iyali26_gem): Folate biosynthesis
Organism: Yarrowia lipolytica
13 reactions and 9 genes.

- chorismate + L-glutamine → L-glutamate + 4-amino-4-deoxychorismate in the cytoplasm. 4-amino-4-deoxychorismate synthase (EC 2.6.1.85, 6.3.5.8), encoded by COBRAProtein49 [YALI1A05459g].
- 4-amino-4-deoxychorismate → pyruvate + 4-aminobenzoate in the cytoplasm. 4-aminobenzoate synthase (EC 4.1.3.38), encoded by YALI1_D20061g [YALI1D20061g].
- L-glutamate + ATP + 7,8-dihydropteroate → H+_p+1 + phosphate + ADP + dihydrofolic acid in the cytoplasm. dihydrofolate synthase (EC 6.3.2.17, 6.3.2.12), encoded by COBRAProtein277 [YALI1A09911g] or COBRAProtein278 [YALI1E29179g].
- 3 H+_p+1 + NADPH + dihydrofolic acid → NADP(+)_C21H28N7O17P3 + THF in the cytoplasm. dihydrofolate reductase (EC 1.5.1.3), encoded by YALI1_C17947g [YALI1C17947g].
- L-glutamate + ATP + THF ⇌ phosphate + ADP + 5,6,7,8-tetrahydrofolyl-L-glutamic acid in the cytoplasm. tetrahydrofolate:L-glutamate gamma-ligase (ADP-forming) (EC 6.3.2.17), encoded by COBRAProtein277 [YALI1A09911g] or COBRAProtein278 [YALI1E29179g].
- 7,8-dihydroneopterin → 2-amino-6-(hydroxymethyl)-7,8-dihydropteridin-4-ol + glycolaldehyde in the mitochondria. dihydroneopterin aldolase (EC 4.1.2.25), encoded by YALI1_A03069g [YALI1A03069g].
- 2-amino-6-(hydroxymethyl)-7,8-dihydropteridin-4-ol + ATP → (2-amino-4-hydroxy-7,8-dihydropteridin-6-yl)methyl trihydrogen diphosphate + AMP in the mitochondria. 2-amino-4-hydroxy-6-hydroxymethyldihydropteridine diphosphokinase (EC 2.7.6.3), encoded by YALI1_A03069g [YALI1A03069g].
- (2-amino-4-hydroxy-7,8-dihydropteridin-6-yl)methyl trihydrogen diphosphate + 4-aminobenzoate → diphosphate + 7,8-dihydropteroate + H+_p+1 in the mitochondria. dihydropteroate synthase (EC 2.5.1.15, 2.5.1.-), encoded by YALI1_A03069g [YALI1A03069g].
- 3 H+_p+1 + NADPH + dihydrofolic acid → THF + NADP(+)_C21H28N7O17P3 in the mitochondria. dihydrofolate reductase (EC 1.5.1.3), encoded by YALI1_C17947g [YALI1C17947g].
- 2-amino-6-(hydroxymethyl)-7,8-dihydropteridin-4-ol + 4-aminobenzoate → H2O + 7,8-dihydropteroate + H+_p+1 in the mitochondria. dihydropteroate synthase (EC 2.5.1.15, 2.5.1.-), encoded by YALI1_A03069g [YALI1A03069g].
- H2O + 7,8-dihydroneopterin 3'-phosphate → phosphate + 7,8-dihydroneopterin in the cytoplasm. dihydroneopterin monophosphate dephosphorylase (EC 3.6.1.-, 3.6.-.-), encoded by COBRAProtein279 [YALI1E39676g].
- H2O + GTP → formate + 7,8-dihydroneopterin 3'-triphosphate in the cytoplasm. GTP cyclohydrolase I (EC 3.5.4.16), encoded by YALI1_A10254g [YALI1A10254g].
- 3 H2O + 7,8-dihydroneopterin 3'-triphosphate → 3 phosphate + 7,8-dihydroneopterin in the cytoplasm. alkaline phosphatase (dihydroneopterin) (EC 3.1.3.1), encoded by YALI1_F22321g [YALI1F22321g].